Pathway: Sphingolipid metabolism - Anabaena sp. 90
KEGG pathway anb00600
Organism: Anabaena sp. 90 (Prokaryotes > Bacteria > Cyanobacteriota > Anabaena)
Projected from a reference pathway through KEGG orthologs, so not all of it need apply to this organism.
Only part of this genome's gene assignments is listed here.
Class: Metabolism > Lipid metabolism

Reactions
* N-Acylsphingosine => Glucosylceramide. UDP-glucose + N-Acylsphingosine <=> UDP + Glucosylceramide (R01497, EC 2.4.1.80). Catalysed by ceramide glucosyltransferase: hpnI (ANA_C13146).
* Glucosylceramide => N-Acylsphingosine. Glucosylceramide + H2O <=> D-Glucose + N-Acylsphingosine (R01498, EC 3.2.1.45). Catalysed by non-lysosomal glucosylceramidase: ANA_C11968.
* D-Glucosylsphingosine => Sphingosine. D-Glucosylsphingosine + H2O <=> D-Glucose + Sphingosine (R13178, EC 3.2.1.45). Catalysed by non-lysosomal glucosylceramidase: ANA_C11968.
